Pathway: Mismatch repair - Prochlorococcus sp. MIT 0801
KEGG pathway prm03430
Organism: Prochlorococcus sp. MIT 0801 (Prokaryotes > Bacteria > Cyanobacteriota > Prochlorococcus)
Genes are placed on KEGG's reference pathway by orthology. The organism may not use every step.
Class: Genetic Information Processing > Replication and repair

Genes:
* EW15_2199: DNA mismatch repair protein MutS [K03555]
* EW15_0308: Recombination inhibitory protein MutS2 [K07456]
* EW15_0396: ATP-dependent DNA helicase UvrD/PcrA [K03657; EC 5.6.2.4]
* EW15_0178: Exodeoxyribonuclease VII large subunit [K03601; EC 3.1.11.6]
* EW15_0179: Exodeoxyribonuclease VII small subunit [K03602; EC 3.1.11.6]
* EW15_1055: Single-stranded-DNA-specific exonuclease RecJ [K07462; EC 3.1.-.-]
* EW15_2146: Single-stranded DNA-binding protein [K03111]
* EW15_0953: DNA polymerasee III alpha subunit [K02337; EC 2.7.7.7]
* EW15_0002: DNA polymerasee III beta subunit [K02338; EC 2.7.7.7]
* EW15_2212: DNA polymerasee III subunits gamma and tau [K02343; EC 2.7.7.7]
* EW15_2201: DNA polymerasee III delta subunit [K02340; EC 2.7.7.7]
* EW15_0216: DNA polymerasee III delta prime subunit [K02341; EC 2.7.7.7]
* EW15_0722: putative DNA polymerasee III [K02342; EC 2.7.7.7]
* EW15_2235: DNA ligase [K01972; EC 6.5.1.2]
